One subsystem of 227945.7 (emmamglass/ProbioticsAndWomensHealth), a genome-scale metabolic model of Lactobacillus ultunensis: 5 reactions and 5 genes.
The model file names no subsystems; reactions are grouped by the subsystem or pathway that their identifiers have in BiGG, VMH, KEGG or MetaCyc, so a group may be only a fragment of its pathway.
Gene identifiers with a prefix, such as mig:Metig_1419, appear to be sequence matches in KEGG and can belong to other species.

1. Reduced Ferredoxin:Acetylene Oxidoreductase (Atp-Hydrolysing), EC 1.18.6.1
   Ethyne + H2O + ATP + H+ + Reducedferredoxin ⇌ Ethylene + ADP + Phosphate + Oxidizedferredoxin  (cytosol)
   Genes: mig:Metig_1419

2. cis-1,3-Dichloropropene chlorohydrolase, EC 3.8.1.5
   cis-1,3-Dichloropropene + H2O ⇌ H+ + Cl- + cis-3-Chloro-2-propene-1-ol  (cytosol)
   Genes: pbut:DTO10_25255 or asip:AQUSIP_24890

3. 1,2-Dichloroethane halidohydrolase, EC 3.8.1.5
   Dutch liquid + H2O ⇌ 2-Chloroethanol + H+ + Cl-  (cytosol)
   Genes: pbut:DTO10_25255 or asip:AQUSIP_24890

4. trans-1,3-Dichloropropene chlorohydrolase, EC 3.8.1.5
   trans-1,3-Dichloropropene + H2O ⇌ trans-3-Chloro-2-propene-1-ol + H+ + Cl-  (cytosol)
   Genes: pbut:DTO10_25255 or asip:AQUSIP_24890

5. cis-3-Chloro-2-propene-1-ol:NAD+ oxidoreductase, EC 1.1.1.1
   cis-3-Chloro-2-propene-1-ol + NAD ⇌ cis-3-Chloroallyl aldehyde + NADH + H+  (cytosol)
   Genes: reh:H16_B1699 or lay:LAB52_02255

Subsystem: Chloroalkane and chloroalkene degradation